Path2Models BMID000000142165: Pantothenate and CoA biosynthesis
Organism: Chlamydia trachomatis IU888
7 reactions and 5 genes.
The model assigns no subsystems; reactions are grouped by the KEGG pathway of their KEGG reaction, so a group may be only a fragment of its pathway. Arrows are two-way because the pipeline did not curate directions.

reaction | equation | compartment | EC | gene rule | PMID
MNXR1772_i: ATP:dephospho-CoA 3'-phosphotransferase | H(+) + CoA + ADP <-> ATP + 3'-dephospho-CoA(2-) | intracellular | 2.7.1.24 | BN442_4991 or MetaCyc_GJU4_522_MONOMER | -
MNXR4514_i: ATP:pantetheine-4'-phosphate adenylyltransferase | H(+) + ATP + D-pantetheine 4'-phosphate <-> diphosphate(3-) + 3'-dephospho-CoA(2-) | intracellular | 2.7.7.3 | MetaCyc_GJU4_522_MONOMER | -
MNXR4400_i: (R)-4'-Phosphopantothenate:L-cysteine ligase | (R)-4'-phosphopantothenate + L-cysteine zwitterion + CTP(3-) <-> H(+) + diphosphate(3-) + CMP + N-[(R)-4-phosphonatopantothenoyl]-L-cysteinate | intracellular | 6.3.2.5 | - | -
MNXR4382_i: N-[(R)-4'-Phosphopantothenoyl]-L-cysteine carboxy-lyase | H(+) + N-[(R)-4-phosphonatopantothenoyl]-L-cysteinate <-> CO(2) + D-pantetheine 4'-phosphate | intracellular | 4.1.1.36 | - | -
MNXR35616_i: [Acyl-carrier-protein] 4'-pantetheine-phosphohydrolase | H2O + holo-[acyl-carrier protein] <-> apo-[acyl-carrier protein] + D-pantetheine 4'-phosphate | intracellular | 3.1.4.14 | - | -
MNXR35618_i: CoA:apo-[acyl-carrier-protein] pantetheinephosphotransferase | CoA + apo-[acyl-carrier protein] <-> adenosine 3',5'-bisphosphate + holo-[acyl-carrier protein] | intracellular | 2.7.8.-, 2.7.8.7 | BN442_1011 or MetaCyc_GJU4_104_MONOMER | -
MNXR32586_i: L-Valine:2-oxoglutarate aminotransferase | 3-methyl-2-oxobutanoate + L-glutamate <-> L-valine zwitterion + 2-oxoglutarate | intracellular | 2.6.1.42, 2.6.1.6 | BN442_7831 | -